Bacteroides_fragilis_YCH46_SEED_model (yw595/SEED): Lactose and Galactose Uptake and Utilization
Organism: Bacteroides fragilis YCH46
3 reactions and 23 genes.

- H2O + LACT <-> D-Glucose + Galactose in the cytosol. Lactose galactohydrolase (EC 3.2.1.23), encoded by (peg.120) or (peg.1350) or (peg.1905) or (peg.1997) or (peg.209 and peg.210) or (peg.2298) or (peg.2301) or (peg.247) or (peg.251) or (peg.3050) or (peg.383) or (peg.3950) or (peg.411) or (peg.4168) or (peg.4242) or (peg.526) or (peg.771) or (peg.958).
- D-Glucose <-> beta-D-Glucose in the cytosol. alpha-D-Glucose 1-epimerase (EC 5.1.3.3), encoded by (peg.1799) or (peg.322) or (peg.4374).
- ATP + Galactose <-> ADP + D-Galactose 1-phosphate in the cytosol. ATP:D-galactose 1-phosphotransferase (EC 2.7.1.6), encoded by peg.1797.